Valine, leucine, and isoleucine metabolism in Lactococcus lactis subsp lactis YF11
Subsystem of AGORA2 Lactococcus lactis subsp lactis YF11, a genome-scale metabolic model of Lactococcus lactis subsp lactis YF11, version 2.01. It holds 23 reactions and 16 genes.
Reactions are grouped by the subsystem they have in other AGORA2 strains.

1. dihydroxy-acid dehydratase (2,3-dihydroxy-3-methylbutanoate) (DHAD1), EC 4.2.1.9
   (R)-2,3-Dihydroxy-3-methylbutanoate → 3-methyl-2-oxobutanoate + H2O  (cytoplasm)
   Genes: 1149132.3.1113.peg

2. 3-methyl-2-oxobutanoate synthase (3MOBS), EC 2.3.3.13, 4.1.3.12
   3-Carboxy-3-hydroxy-4-methylpentanoate + CoA + H+ ⇌ 3-methyl-2-oxobutanoate + Acetyl-CoA + H2O  (cytoplasm)
   Genes: 1149132.3.1106.peg

3. Valine Transaminase (VALTA), EC 2.6.1.42, 2.6.1.6
   2-Oxoglutarate + L-valine ⇌ 3-methyl-2-oxobutanoate + L-glutamate  (cytoplasm)
   Genes: 1149132.3.1196_18.peg

4. Isoleucine Transaminase (ILETA), EC 2.6.1.42
   2-Oxoglutarate + L-isoleucine ⇌ 3-methyl-2-oxopentanoate + L-glutamate  (cytoplasm)
   Genes: 1149132.3.1196_18.peg

5. 2-oxoisovalerate dehydrogenase (acylating; 3-methyl-2-oxopentanoate) (OIVD3), EC 1.2.1.25
   3-methyl-2-oxopentanoate + CoA + NAD+ → 2-methylbutanoyl-CoA(4-) + CO2 + NADH  (cytoplasm)

6. Leucine Transaminase (LEUTA), EC 2.6.1.42, 2.6.1.6, 2.6.1.67
   2-Oxoglutarate + L-leucine ⇌ 4-methyl-2-oxopentanoate + L-glutamate  (cytoplasm)
   Genes: 1149132.3.1196_18.peg

7. 2-oxoisovalerate dehydrogenase (acylating; 4-methyl-2-oxopentaoate) (OIVD1r), EC 1.2.1.25
   4-methyl-2-oxopentanoate + CoA + NAD+ ⇌ CO2 + Isovaleryl-CoA + NADH  (cytoplasm)

8. (2R,3S)-3-methylmalate:NAD+ oxidoreductase (IPMD2)
   D-erythro-3-Methylmalate + NAD+ → 2-Oxobutanoate + CO2 + NADH  (cytoplasm)
   Genes: 1149132.3.1107.peg

9. (S)-2-Aceto-2-hydroxybutanoate pyruvate-lyase (carboxylating) (ACHBPL), EC 2.2.1.6
   2-Oxobutanoate + Hydroxy ethyl Thiamin diphosphate ⇌ (S)-2-Aceto-2-hydroxybutanoate + Thiamine diphosphate  (cytoplasm)
   Genes: 1149132.3.1114_6.peg or 1149132.3.1115_7.peg

10. (S)-2-Aceto-2-hydroxybutanoate isomerase (2AHBUTI), EC 1.1.1.86, 5.4.99.3
   (S)-2-Aceto-2-hydroxybutanoate ⇌ (R)-3-Hydroxy-3-methyl-2-oxopentanoate  (cytoplasm)
   Genes: OUA_RS0105665

11. (R)-2,3-Dihydroxy-3-methylpentanoate:NADP+ oxidoreductase (23DHMPO), EC 1.1.1.86
   (R)-2,3-Dihydroxy-3-methylpentanoate + NADP+ ⇌ (R)-3-Hydroxy-3-methyl-2-oxopentanoate + H+ + NADPH  (cytoplasm)
   Genes: OUA_RS0105665

12. ketol-acid reductoisomerase (2-Acetolactate) (KARA2), EC 1.1.1.86
   (S)-2-Aceto-2-hydroxybutanoate + H+ + NADPH ⇌ (R)-2,3-Dihydroxy-3-methylpentanoate + NADP+  (cytoplasm)
   Genes: 1149132.3.1116.peg

13. Dihydroxy-acid dehydratase (2,3-dihydroxy-3-methylpentanoate) (DHAD2), EC 4.2.1.9
   (R)-2,3-Dihydroxy-3-methylpentanoate → 3-methyl-2-oxopentanoate + H2O  (cytoplasm)
   Genes: 1149132.3.1113.peg

14. pyruvatethiamin diphosphate acetaldehydetransferase (ACLS_a), EC 2.2.1.6
   H+ + Pyruvate + Thiamine diphosphate → CO2 + Hydroxy ethyl Thiamin diphosphate  (cytoplasm)
   Genes: OUA_RS0106175 or (OUA_RS0105655 and OUA_RS0105660) or OUA_RS0105350

15. 2-Acetolactate pyruvate-lyase (carboxylating) (ACLS_b), EC 2.2.1.6
   (S)-2-Acetolactate + Thiamine diphosphate ⇌ Hydroxy ethyl Thiamin diphosphate + Pyruvate  (cytoplasm)
   Genes: 1149132.3.1114_6.peg or 1149132.3.1115_7.peg

16. 3-isopropylmalate dehydrogenase (EC 1.1.1.85) (IPMDr)
   3-Carboxy-2-hydroxy-4-methylpentanoate + NAD+ ⇌ 3-Carboxy-4-methyl-2-oxopentanoate + H+ + NADH  (cytoplasm)
   Genes: 1149132.3.1107.peg

17. 2-Oxo-4-methyl-3-carboxypentanoate decarboxylation (OMCDC), EC 1.1.1.85
   3-Carboxy-4-methyl-2-oxopentanoate + H+ → 4-methyl-2-oxopentanoate + CO2  (cytoplasm)

18. 3-isopropylmalate dehydratase (IPPMIa), EC 4.2.1.33
   3-Carboxy-2-hydroxy-4-methylpentanoate ⇌ 2-Isopropylmaleate + H2O  (cytoplasm)
   Genes: 1149132.3.1110_15.peg or 1149132.3.1111_16.peg

19. 2-isopropylmalate hydratase (IPPMIb), EC 4.2.1.33
   2-Isopropylmaleate + H2O ⇌ 3-Carboxy-3-hydroxy-4-methylpentanoate  (cytoplasm)
   Genes: 1149132.3.1110_15.peg or 1149132.3.1111_16.peg

20. ketol-acid reductoisomerase (2,3-dihydroxy-3-methylbutanoate) (KARA1), EC 1.1.1.86
   (R)-2,3-Dihydroxy-3-methylbutanoate + NADP+ ⇌ (S)-2-Acetolactate + H+ + NADPH  (cytoplasm)
   Genes: 1149132.3.1116.peg

21. (S)-2-Acetolactate isomerase (ALACI), EC 5.4.99.3, 1.1.1.86
   (S)-2-Acetolactate ⇌ 2-Oxo-3-hydroxyisovalerate  (cytoplasm)
   Genes: 1149132.3.1116.peg

22. ketol-acid reductoisomerase (2,3-dihydroxy-3-methylbutanoate) (KARA3), EC 1.1.1.86
   (R)-2,3-Dihydroxy-3-methylbutanoate + NADP+ ⇌ 2-Oxo-3-hydroxyisovalerate + H+ + NADPH  (cytoplasm)
   Genes: 1149132.3.1116.peg

23. 2-Methylacetyl-CoA thiolase (MACCOAT), EC 2.3.1.16
   2-methylacetoacetyl-CoA(4-) + CoA → Acetyl-CoA + Propanoyl-CoA  (cytoplasm)
   Genes: OUA_RS0107520 or OUA_RS0108850